KBase model GCF_000724625.1: Pyruvate metabolism
Organism: Fimbriimonas ginsengisoli Gsoil 348
6 reactions and 7 genes.
The model file names no subsystems; reactions are grouped by the subsystem or pathway that their identifiers have in BiGG, VMH, KEGG or MetaCyc, so a group may be only a fragment of its pathway.

reaction | equation | compartment | EC | gene rule | PMID
rxn00251_c0: phosphate:oxaloacetate carboxy-lyase (adding phosphate;phosphoenolpyruvate-forming) | Phosphate + Oxaloacetate + H+ <=> H2O + CO2 + Phosphoenolpyruvate | cytosol | 4.1.1.31 | OP10G_RS07545 | -
rxn00151_c0: ATP:pyruvate,phosphate phosphotransferase | ATP + Phosphate + Pyruvate <=> PPi + AMP + Phosphoenolpyruvate + 2 H+ | cytosol | 2.7.9.1 | OP10G_RS21775 | -
rxn01053_c0: (S)-lactaldehyde:NAD+ oxidoreductase | H2O + NAD + L-Lactaldehyde <=> NADH + 2 H+ + L-Lactate | cytosol | 1.2.1.-, 1.2.1.21, 1.2.1.22 | OP10G_RS22270 or OP10G_RS14345 | -
rxn00145_c0: (S)-Lactate:ferricytochrome-c 2-oxidoreductase | 2 Cytochrome c3+ + L-Lactate <=> Pyruvate + 2 H+ + 2 Cytochrome c2+ | cytosol | 1.1.2.3 | OP10G_RS10930 | -
rxn00147_c0: ATP:pyruvate,water phosphotransferase | H2O + ATP + Pyruvate => Phosphate + AMP + Phosphoenolpyruvate + 3 H+ | cytosol | 2.7.9.2 | OP10G_RS15890 | -
rxn00227_c0: Acetyl phosphate phosphohydrolase | H2O + Acetylphosphate => Phosphate + Acetate + H+ | cytosol | 3.6.1.7 | OP10G_RS19150 | -

Genes: OP10G_RS15890, OP10G_RS07545, OP10G_RS10930, OP10G_RS22270, OP10G_RS14345, OP10G_RS21775, OP10G_RS19150